Clostridium ljungdahlii DSM 13528 (matthiaskoenig/cy3sbml): Energy Metabolism
Organism: Clostridium ljungdahlii DSM 13528
5 reactions and 20 genes.

- ATP + H2O => ADP + H+ + Phosphate in the cytosol. ATP maintenance requirement (EC 3.6.1.15, 3.6.1.3, 3.6.1.5), no gene assigned.
- H2 [cytosol] + 2 H+ [cytosol] + Menaquinone 8 [cytosol] => 2 H+ [extracellular space] + Menaquinol 8 [cytosol]. Hydrogenase (menaquinone8: 2 protons), encoded by CLJU_RS14145 and CLJU_c28650 and CLJU_RS14130 and CLJU_RS14140 and CLJU_RS11360 and CLJU_RS11350 and CLJU_RS11345 and CLJU_RS11355.
- Ferredoxin (oxidized form 4:2) + 2 H2 + NADP+ <=> Ferredoxin (reduced form 4:2) + 3 H+ + NADPH in the cytosol. Ferredoxin NADPH linked hydrogenase, encoded by (CLJU_RS07210 and CLJU_RS07205 and CLJU_RS07215) or (CLJU_RS03475 and CLJU_RS03465 and CLJU_RS03460 and CLJU_RS03470 and CLJU_RS03480).
- Ferredoxin (reduced form 4:2) + 3 H+ + NADH => Ferredoxin (oxidized form 4:2) + 2 H2 + NAD+ in the cytosol. Ferredoxin NADH linked hydrogenase, encoded by (CLJU_RS03475 and CLJU_RS03465 and CLJU_RS03460 and CLJU_RS03470 and CLJU_RS03480) or (CLJU_RS07210 and CLJU_RS07205 and CLJU_RS07215). Closed in the default model.
- Ferredoxin (reduced form 4:2) + 2 H+ => Ferredoxin (oxidized form 4:2) + H2 in the cytosol. Official Name Ferredoxin hydrogenase, encoded by (CLJU_RS08485 and CLJU_RS08480) or CLJU_RS18325 or CLJU_RS09955. Closed in the default model.

Genes: CLJU_RS14145, CLJU_c28650, CLJU_RS14130, CLJU_RS14140, CLJU_RS11360, CLJU_RS11350, CLJU_RS11345, CLJU_RS11355, CLJU_RS07210, CLJU_RS07205, CLJU_RS07215, CLJU_RS03475, CLJU_RS03465, CLJU_RS03460, CLJU_RS03470, CLJU_RS03480, CLJU_RS08485, CLJU_RS08480, CLJU_RS18325, CLJU_RS09955